De Novo Triacylglycerol Biosynthesis TG(16:0/14:1(9Z)/20:2(11Z,14Z)) (SMP0032731, PW033631)

Organism: Homo sapiens
Category: Metabolite Pathway / Metabolic

Description:
A triglyceride (TG, triacylglycerol, TAG, or triacylglyceride) is an ester derived from glycerol and three fatty acids. Triglycerides are the main constituents of body fat in humans and other animals, as well as vegetable fat. They are also present in the blood to enable the bidirectional transference of adipose fat and blood glucose from the liver, and are a major component of human skin oils. (Wikipedia) De novo biosynthesis of triglycerides is also known as the phosphatidic acid pathway, and it is mainly associated with the liver and adipose tissue. All membrane-localized enzymes are coloured dark green in the image. First, dihydroxyacetone phosphate (or glycerone phosphate) from glycolysis is used by the cytosolic enzyme glycerol-3-phosphate dehydrogenase [NAD(+)] to synthesize sn-glycerol 3-phosphate. Second, the mitochondrial outer membrane enzyme glycerol-3-phosphate acyltransferase esterifies an acyl-group to the sn-1 position of sn-glycerol 3-phosphate to form 1-acyl-sn-glycerol 3-phosphate (lysophosphatidic acid or LPA). The next three steps are localized to the endoplasmic reticulum membrane. The enzyme 1-acyl-sn-glycerol-3-phosphate acyltransferase converts LPA into phosphatidic acid (1,2-diacyl-sn-glycerol 3-phosphate) by esterifying an acyl-group to the sn-2 position of the glycerol backbone. Next, magnesium-dependent phosphatidate phosphatase catalyzes the conversion of phosphatidic acid into diacylglycerol. Last, the enzyme diacylglycerol O-acyltransferase synthesizes triacylglycerol from diacylglycerol and a fatty acyl-CoA.

Reactions and transport:
1. NADH + Dihydroxyacetone phosphate + Hydrogen Ion => NAD + Glycerol 3-phosphate; catalyst: Glycerol-3-phosphate dehydrogenase [NAD(+)], cytoplasmic (GPD1)
2. Palmityl-CoA + Glycerol 3-phosphate => Coenzyme A + LPA(16:0/0:0); catalyst: Glycerol-3-phosphate acyltransferase 1, mitochondrial (GPAM)
3. Myristoleoyl-CoA + LPA(16:0/0:0) => Coenzyme A + PA(16:0/14:1(9Z)); catalyst: 1-acyl-sn-glycerol-3-phosphate acyltransferase alpha (AGPAT1)
4. Water + PA(16:0/14:1(9Z)) => DG(16:0/14:1(9Z)/0:0) + Phosphate; catalyst: Phosphatidate phosphatase LPIN1 (LPIN1)
5. DG(16:0/14:1(9Z)/0:0) + Eicosadienoyl-CoA => Coenzyme A + TG(16:0/14:1(9Z)/20:2(11Z,14Z)); catalyst: Diacylglycerol O-acyltransferase 1 (DGAT1)

Linked pathways:
Glycolysis via Dihydroxyacetone phosphate

Proteins:
Glycerol-3-phosphate acyltransferase 1, mitochondrial (GPAM, Q9HCL2); Glycerol-3-phosphate dehydrogenase [NAD(+)], cytoplasmic (GPD1, P21695); 1-acyl-sn-glycerol-3-phosphate acyltransferase alpha (AGPAT1, Q99943); Diacylglycerol O-acyltransferase 1 (DGAT1, O75907); Phosphatidate phosphatase LPIN1 (LPIN1, Q14693)

Metabolites:
Coenzyme A; DG(16:0/14:1(9Z)/0:0); Dihydroxyacetone phosphate; Eicosadienoyl-CoA; Glycerol 3-phosphate; Hydrogen Ion; LPA(16:0/0:0); Myristoleoyl-CoA; NAD; NADH; PA(16:0/14:1(9Z)); Palmityl-CoA; Phosphate; TG(16:0/14:1(9Z)/20:2(11Z,14Z)); Water

References:
PMID 18238778, PMID 21873652, PMID 16214399, PMID 8944226, PMID 24549054, PMID 7772607, PMID 14702039, PMID 17974005